Pathway: beta-Alanine metabolism - Vibrio cholerae O1 2010EL-1786
KEGG pathway vce00410
Organism: Vibrio cholerae O1 2010EL-1786 (Prokaryotes > Bacteria > other Gammaproteobacteria > Vibrio)
Genes are placed on KEGG's reference pathway by orthology. The organism may not use every step.
Class: Metabolism > Metabolism of other amino acids

Reactions:
- Propenoyl-CoA <=> 3-Hydroxypropionyl-CoA. 3-Hydroxypropionyl-CoA <=> Propenoyl-CoA + H2O (R03045, EC 4.2.1.17). Catalysed by 3-hydroxyacyl-CoA dehydrogenase / enoyl-CoA hydratase / 3-hydroxybutyryl-CoA epimerase: fadJ (Vch1786_I0550); 3-hydroxyacyl-CoA dehydrogenase / enoyl-CoA hydratase / 3-hydroxybutyryl-CoA epimerase / enoyl-CoA isomerase: fadB (Vch1786_I2427).
- beta-Alanine => Pantothenate. ATP + (R)-Pantoate + beta-Alanine <=> AMP + Diphosphate + Pantothenate (R02473, EC 6.3.2.1). Catalysed by pantoate--beta-alanine ligase: panC (Vch1786_I2902).
- 3-Aminopropanal => beta-Alanine. 3-Aminopropanal + NAD+ + H2O <=> beta-Alanine + NADH + H+ (R00904, EC 1.2.1.3). Catalysed by aldehyde dehydrogenase (NAD+): Vch1786_I0326.
- 4-Aminobutyraldehyde => 4-Aminobutanoate. 4-Aminobutyraldehyde + NAD+ + H2O <=> 4-Aminobutanoate + NADH + H+ (R02549, EC 1.2.1.3). Catalysed by aldehyde dehydrogenase (NAD+): Vch1786_I0326.

Compounds on the reference map, across all species:
Acetyl-CoA; L-Aspartate; Malonyl-CoA; beta-Alanine; Propanoyl-CoA; Uracil; L-Histidine; 3-Oxopropanoate; Spermidine; 4-Aminobutanoate; Malonate; Carnosine; 5,6-Dihydrouracil; 4-Aminobutyraldehyde; Spermine; Propynoate; Pantothenate; Propenoyl-CoA; 1,3-Diaminopropane; 3-Hydroxypropanoate; N-Acetyl-beta-alanine; beta-Alanyl-N(pi)-methyl-L-histidine; beta-Alanyl-CoA; 3-Ureidopropionate; D-4'-Phosphopantothenate; Quinolinate; beta-Alanyl-L-arginine; beta-Alanyl-L-lysine; 3-Aminopropanal; 3-Hydroxypropionyl-CoA; beta-Nitropropanoate; 3-Aminopropiononitrile

Related pathways:
- Fatty acid biosynthesis; Pyrimidine metabolism; Alanine, aspartate and glutamate metabolism; Arginine and proline metabolism; Cyanoamino acid metabolism; Propanoate metabolism; Pantothenate and CoA biosynthesis
